One subsystem of Bradyrhizobium japonicum USDA 110 (ModelSEED/ProjectNotebooks), a genome-scale metabolic model of Bradyrhizobium diazoefficiens USDA 110: 3 reactions and 8 genes.
The model file names no subsystems; reactions are grouped by the subsystem or pathway that their identifiers have in BiGG, VMH, KEGG or MetaCyc, so a group may be only a fragment of its pathway.

- HMG-CoA <=> Acetoacetate + Acetyl-CoA in the cytosol. (S)-3-Hydroxy-3-methylglutaryl-CoA acetoacetate-lyase (EC 4.1.3.4), encoded by peg_4422 or peg_6797 or peg_6364 or peg_698.
- NAD + (R)-3-Hydroxybutanoate <=> H+ + Acetoacetate + NADH in the cytosol. (R)-3-Hydroxybutanoate:NAD+ oxidoreductase (EC 1.1.1.30), encoded by peg_7029 or peg_1488.
- Succinyl-CoA + Acetoacetate <=> Succinate + Acetoacetyl-CoA in the cytosol. Succinyl-CoA:3-oxo-acid CoA-transferase (EC 2.8.3.5), encoded by peg_7092 and peg_7093.

Genes: peg_4422, peg_6797, peg_6364, peg_698, peg_7029, peg_1488, peg_7092, peg_7093

Subsystem: Synthesis and degradation of ketone bodies